Glutathione metabolism in Neisseria meningitidis MC58
Subsystem of Neisseria meningitidis MC58 (ModelSEED/ProjectNotebooks), a genome-scale metabolic model of Neisseria meningitidis MC58. It holds 4 reactions and 5 genes.
The model file names no subsystems; reactions are grouped by the subsystem or pathway that their identifiers have in BiGG, VMH, KEGG or MetaCyc, so a group may be only a fragment of its pathway.

1. gamma-L-Glutamyl-L-cysteine:glycine ligase (ADP-forming), EC 6.3.2.3
   ATP + gamma-Glutamylcysteine + Glycine → GSH + ADP + Phosphate + H+  (cytosol)
   Genes: peg_1500

2. glutathione hydralase (periplasmic), EC 2.3.2.2, 3.4.19.13
   GSH + H2O ⇌ Cys-Gly + L-Glutamate  (cytosol)
   Genes: peg_1025

3. membrane alanyl aminopeptidase, EC 3.4.11.1, 3.4.11.2, 3.4.11.23
   Cys-Gly + H2O ⇌ L-Cysteine + Glycine  (cytosol)
   Genes: peg_1362 or peg_2015

4. Glutathione:hydrogen-peroxide oxidoreductase, EC 1.11.1.9
   2 GSH + H2O2 → 2 H2O + Oxidized glutathione  (cytosol)
   Genes: peg_1561

Genes: peg_1500, peg_1025, peg_1561, peg_1362, peg_2015